Cardiolipin Biosynthesis CL(13:0/a-15:0/25:0/a-25:0) (SMP0270960)

Organism: Mus musculus
Category: Metabolite Pathway / Metabolic

Description:
Cardiolipin (CL) is an important component of the inner mitochondrial membrane where it constitutes about 20% of the total lipid composition. It is essential for the optimal function of numerous enzymes that are involved in mitochondrial energy metabolism (Wikipedia). Cardiolipin biosynthesis occurs mainly in the mitochondria, but there also exists an alternative synthesis route for CDP-diacylglycerol that takes place in the endoplasmic reticulum. This second route may supplement this pathway. All membrane-localized enzymes are coloured dark green in the image. First, dihydroxyacetone phosphate (or glycerone phosphate) from glycolysis is used by the cytosolic enzyme glycerol-3-phosphate dehydrogenase [NAD(+)] to synthesize sn-glycerol 3-phosphate. Second, the mitochondrial outer membrane enzyme glycerol-3-phosphate acyltransferase esterifies an acyl-group to the sn-1 position of sn-glycerol 3-phosphate to form 1-acyl-sn-glycerol 3-phosphate (lysophosphatidic acid or LPA). Third, the enzyme 1-acyl-sn-glycerol-3-phosphate acyltransferase converts LPA into phosphatidic acid (PA or 1,2-diacyl-sn-glycerol 3-phosphate) by esterifying an acyl-group to the sn-2 position of the glycerol backbone. PA is then transferred to the inner mitochondrial membrane to continue cardiolipin synthesis. Fourth, magnesium-dependent phosphatidate cytidylyltransferase catalyzes the conversion of PA into CDP-diacylglycerol. Fifth, CDP-diacylglycerol--glycerol-3-phosphate 3-phosphatidyltransferase synthesizes phosphatidylglycerophosphate (PGP). Sixth, phosphatidylglycerophosphatase and protein-tyrosine phosphatase dephosphorylates PGP to form phosphatidylglycerol (PG). Last, cardiolipin synthase catalyzes the synthesis of cardiolipin by transferring a phosphatidyl group from a second CDP-diacylglycerol to PG. It requires a divalent metal cation cofactor.

References:
PMID 3027100, PMID 3755721, PMID 3015943, PMID 1721057, PMID 16682971, PMID 16141072